bin78.mdl (vicru93/Community-scale-metabolic-modelling-in-AD): Streptomycin biosynthesis
Organism: an organism or community that the file does not name
4 reactions and 10 genes.
The model file names no subsystems; reactions are grouped by the subsystem or pathway that their identifiers have in BiGG, VMH, KEGG or MetaCyc, so a group may be only a fragment of its pathway.

- Glucose-1-phosphate + TTP => PPi + dTDPglucose in the cytosol. dTTP:alpha-D-glucose-1-phosphate thymidylyltransferase (EC 2.7.7.24), encoded by bin78.fa_assembly.RAST.CDS.1650 and bin78.fa_assembly.RAST.CDS.1650_mRNA. Rhea 15228; KEGG R02328; MetaNetX MNXR99846, MNXR140045.
- dTDPglucose => H2O + dTDP-4-oxo-6-deoxy-D-glucose in the cytosol. dTDPglucose 4,6-hydro-lyase (EC 4.2.1.46), encoded by bin78.fa_assembly.RAST.CDS.1839_mRNA and bin78.fa_assembly.RAST.CDS.1839. Rhea 17224; KEGG R06513; MetaNetX MNXR104761.
- dTDP-4-oxo-6-deoxy-D-glucose <=> dTDP-4-oxo-L-rhamnose in the cytosol. dTDP-4-dehydro-6-deoxy-D-glucose 3,5-epimerase (EC 5.1.3.13), encoded by bin78.fa_assembly.RAST.CDS.462 and bin78.fa_assembly.RAST.CDS.880_mRNA and bin78.fa_assembly.RAST.CDS.880 and bin78.fa_assembly.RAST.CDS.462_mRNA. Rhea 16972; KEGG R06514; MetaNetX MNXR104759.
- NADP + dTDP-rhamnose <=> NADPH + H+ + dTDP-4-oxo-L-rhamnose in the cytosol. dTDP-6-deoxy-L-mannose:NADP+ 4-oxidoreductase (EC 1.1.1.133), encoded by bin78.fa_assembly.RAST.CDS.739_mRNA and bin78.fa_assembly.RAST.CDS.739. Rhea 21799; KEGG R02777; MetaNetX MNXR139139, MNXR141963.

Genes: bin78.fa_assembly.RAST.CDS.462, bin78.fa_assembly.RAST.CDS.880_mRNA, bin78.fa_assembly.RAST.CDS.880, bin78.fa_assembly.RAST.CDS.462_mRNA, bin78.fa_assembly.RAST.CDS.1839_mRNA, bin78.fa_assembly.RAST.CDS.1839, bin78.fa_assembly.RAST.CDS.1650, bin78.fa_assembly.RAST.CDS.1650_mRNA, bin78.fa_assembly.RAST.CDS.739_mRNA, bin78.fa_assembly.RAST.CDS.739